Organism: Mus musculus
Category: Metabolic

Description:
A triglyceride (TG, triacylglycerol, TAG, or triacylglyceride) is an ester derived from glycerol and three fatty acids. Triglycerides are the main constituents of body fat in humans and other animals, as well as vegetable fat. They are also present in the blood to enable the bidirectional transference of adipose fat and blood glucose from the liver, and are a major component of human skin oils (Wikipedia). De novo biosynthesis of triglycerides is also known as the phosphatidic acid pathway, and it is mainly associated with the liver and adipose tissue. All membrane-localized enzymes are coloured dark green in the image. First, dihydroxyacetone phosphate (or glycerone phosphate) from glycolysis is used by the cytosolic enzyme glycerol-3-phosphate dehydrogenase [NAD(+)] to synthesize sn-glycerol 3-phosphate. Second, the mitochondrial outer membrane enzyme glycerol-3-phosphate acyltransferase esterifies an acyl-group to the sn-1 position of sn-glycerol 3-phosphate to form 1-acyl-sn-glycerol 3-phosphate (lysophosphatidic acid or LPA). The next three steps are localized to the endoplasmic reticulum membrane. The enzyme 1-acyl-sn-glycerol-3-phosphate acyltransferase converts LPA into phosphatidic acid (1,2-diacyl-sn-glycerol 3-phosphate) by esterifying an acyl-group to the sn-2 position of the glycerol backbone. Next, magnesium-dependent phosphatidate phosphatase catalyzes the conversion of phosphatidic acid into diacylglycerol. Last, the enzyme diacylglycerol O-acyltransferase synthesizes triacylglycerol from diacylglycerol and a fatty acyl-CoA.

Steps:
1. NADH + Dihydroxyacetone phosphate + Hydrogen Ion => NAD + Glycerol 3-phosphate; enzyme: Glycerol-3-phosphate dehydrogenase [NAD(+)], cytoplasmic (Gpd1)
2. Isoheneicosanoyl-CoA + Glycerol 3-phosphate => Coenzyme A + LPA(i-21:0/0:0); enzyme: Glycerol-3-phosphate acyltransferase 1, mitochondrial (Gpam)
3. Transport: LPA(i-21:0/0:0) [Mitochondrial Outer Membrane] => LPA(i-21:0/0:0) [Endoplasmic Reticulum Membrane]
4. Heptadecanoyl-CoA + LPA(i-21:0/0:0) => Coenzyme A + PA(i-21:0/17:0); enzyme: 1-acyl-sn-glycerol-3-phosphate acyltransferase beta (Agpat2)
5. Water + PA(i-21:0/17:0) => DG(i-21:0/17:0/0:0) + Phosphate; enzyme: Phosphatidate phosphatase LPIN1 (Lpin1)
6. DG(i-21:0/17:0/0:0) + Isodocosanoyl-CoA => Coenzyme A + TG(i-21:0/17:0/i-22:0); enzyme: Diacylglycerol O-acyltransferase 1 (Dgat1)

Linked pathways:
Glycolysis via Dihydroxyacetone phosphate

Proteins:
Diacylglycerol O-acyltransferase 1 (Dgat1, Q9Z2A7); Glycerol-3-phosphate acyltransferase 1, mitochondrial (Gpam, Q61586); Phosphatidate phosphatase LPIN1 (Lpin1, Q91ZP3); 1-acyl-sn-glycerol-3-phosphate acyltransferase beta (Agpat2, Q8K3K7); Glycerol-3-phosphate dehydrogenase [NAD(+)], cytoplasmic (Gpd1, P13707)

Metabolites:
Coenzyme A; DG(i-21:0/17:0/0:0); Dihydroxyacetone phosphate; Glycerol 3-phosphate; Heptadecanoyl-CoA; Hydrogen Ion; Isodocosanoyl-CoA; Isoheneicosanoyl-CoA; LPA(i-21:0/0:0); NAD; NADH; PA(i-21:0/17:0); Phosphate; TG(i-21:0/17:0/i-22:0); Water

Pathway: De Novo Triacylglycerol Biosynthesis TG(i-21:0/17:0/i-22:0) (SMP0104061, PW105101)